One subsystem of KBase model GCF_001187785.1, a genome-scale metabolic model of Wenzhouxiangella marina: 3 reactions and 4 genes.
The model file names no subsystems; reactions are grouped by the subsystem or pathway that their identifiers have in BiGG, VMH, KEGG or MetaCyc, so a group may be only a fragment of its pathway.

reaction | equation | compartment | EC | gene rule | PMID
H2Ot5 | H2O [cytosol] -> H2O [extracellular space] | several | - | - | -
GLUt2 | L-Glutamate [extracellular space] + H+ [extracellular space] <-> L-Glutamate [cytosol] + H+ [cytosol] | several | - | WM2015_RS00970 and WM2015_RS02730 and WM2015_RS03620 | -
L-lysine transport out via proton antiport reversible | L-Lysine [cytosol] + H+ [extracellular space] <-> L-Lysine [extracellular space] + H+ [cytosol] | several | - | WM2015_RS03875 | -

Genes: WM2015_RS00970, WM2015_RS02730, WM2015_RS03620, WM2015_RS03875

Subsystem: Transport, Vacuolar